CC (cumbof/muODE): phosphate acquisition
Organism: an organism or community that the file does not name
3 reactions and 1 gene.

1. Glycerone phosphate phosphohydrolase (alkaline optimum) (rxn00743_c0), EC 3.1.3.1
   H2O + Glycerone-phosphate => Phosphate + Glycerone  (cytosol)

2. thiamin monophosphate phosphohydrolase (rxn01539_c0), EC 3.1.3.100
   H2O + Thiamine phosphate => Phosphate + Thiamin  (cytosol)
   Genes: CP102277_1_768

3. 4-Nitrophenyl phosphate phosphohydrolase (rxn02166_c0), EC 3.1.3.1
   H2O + 4-Nitrophenyl phosphate => Phosphate + PNP  (cytosol)